SRR9220007.asm1 (Gibbons-Lab/2021_microbiome_course_data): Cell Envelope Biosynthesis
Organism: an organism or community that the file does not name
46 reactions and 24 genes.
The model file names no subsystems; reactions are grouped by the subsystem or pathway that their identifiers have in BiGG, VMH, KEGG or MetaCyc, so a group may be only a fragment of its pathway.

reaction | equation | compartment | EC | gene rule | PMID
D-alanine-D-alanine ligase (reversible) | 2 D-Alanine + ATP <-> ADP + D-Alanyl-D-alanine + H+ + Phosphate | cytosol | 6.3.2.4 | k141_22_246 | -
UDP-N-acetylmuramoyl-L-alanyl-D-glutamyl-meso-2,6-diaminopimeloyl-D-alanyl-D-alanine synthetase | D-Alanyl-D-alanine + ATP + UDP-N-acetylmuramoyl-L-alanyl-D-gamma-glutamyl-meso-2,6-diaminopimelate -> ADP + H+ + Phosphate + UDP-N-acetylmuramoyl-L-alanyl-D-glutamyl-meso-2,6-diaminopimeloyl-D-alanyl-D-alanine | cytosol | 6.3.2.10 | k141_26_80 | -
Phospho-N-acetylmuramoyl-pentapeptide-transferase (meso-2,6-diaminopimelate) | Undecaprenyl phosphate + UDP-N-acetylmuramoyl-L-alanyl-D-glutamyl-meso-2,6-diaminopimeloyl-D-alanyl-D-alanine -> Undecaprenyl-diphospho-N-acetylmuramoyl-L-alanyl-D-glutamyl-meso-2,6-diaminopimeloyl-D-alanyl-D-alanine + UMP | cytosol | 2.7.8.13 | k141_26_81 | -
UDP-N-acetylglucosamine-N-acetylmuramyl-(pentapeptide)pyrophosphoryl-undecaprenol N-acetylglucosamine transferase | UDP-N-acetyl-D-glucosamine + Undecaprenyl-diphospho-N-acetylmuramoyl-L-alanyl-D-glutamyl-meso-2,6-diaminopimeloyl-D-alanyl-D-alanine -> H+ + Undecaprenyl-diphospho-N-acetylmuramoyl-(N-acetylglucosamine)-L-ala-D-glu-meso-2,6-diaminopimeloyl-D-ala-D-ala + UDP | cytosol | 2.4.1.227 | k141_26_84 | -
Fatty-acid-CoA thioesterase (decanoate) | Decanoyl-CoA (n-C10:0CoA) + H2O -> CoA + Decanoate (n-C10:0) + H+ | cytosol | 3.1.2.2 | k141_7_57 | -
Fatty-acid-CoA thioesterase (octanoate) | H2O + Octanoyl-CoA (n-C8:0CoA) -> CoA + H+ + Octanoate (n-C8:0) | cytosol | - | k141_7_57 | -
Acyl-[acyl-carrier-protein] synthetase  (n-C8:0) | Acyl carrier protein + ATP + Octanoate (n-C8:0) -> AMP + Octanoyl-ACP (n-C8:0ACP) + Diphosphate | cytosol | 6.2.1. | k141_15_98 | -
Fatty-acyl-ACP hydrolase | H2O + Octanoyl-ACP (n-C8:0ACP) -> Acyl carrier protein + H+ + Octanoate (n-C8:0) | cytosol | 3.1.2.21 | - | -
Acyl-[acyl-carrier-protein] synthetase  (n-C14:1) | Acyl carrier protein + ATP + Tetradecenoate (n-C14:1) -> AMP + Diphosphate + Cis-tetradec-7-enoyl-[acyl-carrier protein] (n-C14:1) | cytosol | 6.2.1.20 | k141_15_98 | -
Fatty-acyl-ACP hydrolase | H2O + Cis-tetradec-7-enoyl-[acyl-carrier protein] (n-C14:1) -> Acyl carrier protein + H+ + Tetradecenoate (n-C14:1) | cytosol | 3.1.2.14 | k141_22_316 | -
Acyl-[acyl-carrier-protein] synthetase  (n-C16:1) | Acyl carrier protein + ATP + Hexadecenoate (n-C16:1) -> AMP + Cis-hexadec-9-enoyl-[acyl-carrier protein] (n-C16:1) + Diphosphate | cytosol | - | k141_15_98 | -
Fatty-acyl-ACP hydrolase | H2O + Cis-hexadec-9-enoyl-[acyl-carrier protein] (n-C16:1) -> Acyl carrier protein + H+ + Hexadecenoate (n-C16:1) | cytosol | 3.1.2.14 | k141_22_316 | -
Acyl-[acyl-carrier-protein] synthetase  (n-C12:0) | Acyl carrier protein + ATP + Dodecanoate (n-C12:0) -> AMP + Dodecanoyl-ACP (n-C12:0ACP) + Diphosphate | cytosol | 6.2.1. | k141_15_98 | -
Fatty-acyl-ACP hydrolase | Dodecanoyl-ACP (n-C12:0ACP) + H2O -> Acyl carrier protein + Dodecanoate (n-C12:0) + H+ | cytosol | 3.1.2.21 | k141_22_316 | -
Fatty-acid-CoA ligase (dodecanoate transport via vectoral Co-A coupling) | ATP [cytosol] + CoA [cytosol] + Dodecanoate (n-C12:0) [periplasm] + H+ [periplasm] -> AMP [cytosol] + Dodecanoyl-CoA (n-C12:0CoA) [cytosol] + H+ [cytosol] + Diphosphate [cytosol] | several | - | k141_5_296 or k141_5_482 | -
Fatty-acid-CoA thioesterase (dodecanoate) | Dodecanoyl-CoA (n-C12:0CoA) + H2O -> CoA + Dodecanoate (n-C12:0) + H+ | cytosol | 3.1.2.2 | k141_7_57 | -
Fatty-acid-CoA ligase (tetradecanoate transport via vectoral Co-A coupling) | ATP [cytosol] + CoA [cytosol] + H+ [periplasm] + Tetradecanoate (n-C14:0) [periplasm] -> AMP [cytosol] + H+ [cytosol] + Diphosphate [cytosol] + Tetradecanoyl-CoA (n-C14:0CoA) [cytosol] | several | - | k141_5_296 or k141_5_482 | -
Fatty-acid-CoA thioesterase (tetradecanoate) | H2O + Tetradecanoyl-CoA (n-C14:0CoA) -> CoA + H+ + Tetradecanoate (n-C14:0) | cytosol | 3.1.2.2 | k141_7_57 | -
Fatty-acid-CoA ligase (tetradecenoate transport via vectoral Co-A coupling) | ATP [cytosol] + CoA [cytosol] + H+ [periplasm] + Tetradecenoate (n-C14:1) [periplasm] -> AMP [cytosol] + H+ [cytosol] + Diphosphate [cytosol] + Tetradecenoyl-CoA (n-C14:1CoA) [cytosol] | several | - | k141_5_296 or k141_5_482 | -
Fatty-acid-CoA thioesterase (tetradecenoate) | H2O + Tetradecenoyl-CoA (n-C14:1CoA) -> CoA + H+ + Tetradecenoate (n-C14:1) | cytosol | - | k141_7_57 | -
Fatty-acid-CoA ligase (hexadecanoate transport via vectoral Co-A coupling) | ATP [cytosol] + CoA [cytosol] + H+ [periplasm] + Hexadecanoate (n-C16:0) [periplasm] -> AMP [cytosol] + H+ [cytosol] + Palmitoyl-CoA (n-C16:0CoA) [cytosol] + Diphosphate [cytosol] | several | - | k141_5_296 or k141_5_482 | -
Fatty-acid-CoA thioesterase (hexadecanoate) | H2O + Palmitoyl-CoA (n-C16:0CoA) -> CoA + H+ + Hexadecanoate (n-C16:0) | cytosol | 3.1.2.2, 3.1.2.22 | k141_7_57 | -
Fatty-acid-CoA ligase (hexadecenoate transport via vectoral Co-A coupling) | ATP [cytosol] + CoA [cytosol] + H+ [periplasm] + Hexadecenoate (n-C16:1) [periplasm] -> AMP [cytosol] + H+ [cytosol] + Hexadecenoyl-CoA (n-C16:1CoA) [cytosol] + Diphosphate [cytosol] | several | - | k141_5_296 or k141_5_482 | -
Fatty-acid-CoA thioesterase (hexadecenoate) | H2O + Hexadecenoyl-CoA (n-C16:1CoA) -> CoA + H+ + Hexadecenoate (n-C16:1) | cytosol | - | k141_7_57 | -
Fatty-acid-CoA ligase (octadecanoate transport via vectoral Co-A coupling) | ATP [cytosol] + CoA [cytosol] + H+ [periplasm] + Octadecanoate (n-C18:0) [periplasm] -> AMP [cytosol] + H+ [cytosol] + Diphosphate [cytosol] + Stearoyl-CoA (n-C18:0CoA) [cytosol] | several | - | k141_5_296 or k141_5_482 | -
Fatty-acid-CoA thioesterase (octadecanoate) | H2O + Stearoyl-CoA (n-C18:0CoA) -> CoA + H+ + Octadecanoate (n-C18:0) | cytosol | 3.1.2.2 | k141_7_57 | -
Fatty-acid-CoA ligase (octadecenoate transport via vectoral Co-A coupling) | ATP [cytosol] + CoA [cytosol] + H+ [periplasm] + Octadecenoate (n-C18:1) [periplasm] -> AMP [cytosol] + H+ [cytosol] + Octadecenoyl-CoA (n-C18:1CoA) [cytosol] + Diphosphate [cytosol] | several | - | k141_5_296 or k141_5_482 | -
Fatty-acid-CoA thioesterase (octadecenoate) | H2O + Octadecenoyl-CoA (n-C18:1CoA) -> CoA + H+ + Octadecenoate (n-C18:1) | cytosol | - | k141_7_57 | -
Fatty-acid-CoA ligase (hexanoate transport via vectoral Co-A coupling) | ATP [cytosol] + CoA [cytosol] + H+ [periplasm] + Hexanoate (n-C6:0) [periplasm] -> AMP [cytosol] + H+ [cytosol] + Hexanoyl-CoA (n-C6:0CoA) [cytosol] + Diphosphate [cytosol] | several | - | k141_5_296 or k141_5_482 | -
Fatty-acid-CoA thioesterase (hexanoate) | H2O + Hexanoyl-CoA (n-C6:0CoA) -> CoA + H+ + Hexanoate (n-C6:0) | cytosol | - | k141_7_57 | -
Glucosamine-1-phosphate N-acetyltransferase | Acetyl-CoA + D-Glucosamine 1-phosphate -> N-Acetyl-D-glucosamine 1-phosphate + CoA + H+ | cytosol | 2.3.1.157, 2.3.1.4 | k141_5_366 | -
UDP-N-acetylglucosamine diphosphorylase | N-Acetyl-D-glucosamine 1-phosphate + H+ + UTP -> Diphosphate + UDP-N-acetyl-D-glucosamine | cytosol | 2.7.7.23 | k141_5_366 | -
UDP-N-acetylglucosamine 1-carboxyvinyltransferase | Phosphoenolpyruvate + UDP-N-acetyl-D-glucosamine -> Phosphate + UDP-N-acetyl-3-O-(1-carboxyvinyl)-D-glucosamine | cytosol | 2.5.1.7 | k141_22_243 | -
UDP-N-acetylenolpyruvoylglucosamine reductase | H+ + NADPH + UDP-N-acetyl-3-O-(1-carboxyvinyl)-D-glucosamine -> NADP+ + UDP-N-acetylmuramate | cytosol | 1.3.1.98 | k141_22_354 | -
UDP-N-acetylmuramoyl-L-alanine synthetase | L-Alanine + ATP + UDP-N-acetylmuramate -> ADP + H+ + Phosphate + UDP-N-acetylmuramoyl-L-alanine | cytosol | 6.3.2.8 | k141_22_170 or k141_26_85 | -
UDP-N-acetylmuramoyl-L-alanyl-D-glutamate synthetase | ATP + D-Glutamate + UDP-N-acetylmuramoyl-L-alanine -> ADP + H+ + Phosphate + UDP-N-acetylmuramoyl-L-alanyl-D-glutamate | cytosol | 6.3.2.9 | k141_26_82 | -
UDP-N-acetylmuramoyl-L-alanyl-D-glutamyl-meso-2,6-diaminopimelate synthetase | Meso-2,6-Diaminoheptanedioate + ATP + UDP-N-acetylmuramoyl-L-alanyl-D-glutamate -> ADP + H+ + Phosphate + UDP-N-acetylmuramoyl-L-alanyl-D-gamma-glutamyl-meso-2,6-diaminopimelate | cytosol | 6.3.2.13 | k141_26_80 or k141_26_82 or k141_26_99 | -
UTP-glucose-1-phosphate uridylyltransferase (irreversible) | D-Glucose 1-phosphate + H+ + UTP -> Diphosphate + UDPglucose | cytosol | 2.7.7.64, 2.7.7.9 | k141_15_14 or k141_5_443 | -
Glutamine-fructose-6-phosphate transaminase | D-Fructose 6-phosphate + L-Glutamine -> D-Glucosamine 6-phosphate + L-Glutamate | cytosol | 2.6.1.16 | k141_7_5 | -
Phosphoglucosamine mutase | D-Glucosamine 1-phosphate <-> D-Glucosamine 6-phosphate | cytosol | 5.4.2.10 | k141_11_3 | -
Glutamate racemase | D-Glutamate <-> L-Glutamate | cytosol | 5.1.1.3 | k141_26_3 | -
Myo-inositol 1-phosphatase | H2O + 1D-myo-Inositol 1-phosphate -> Myo-Inositol + Phosphate | cytosol | 3.1.3.25 | k141_5_92 | -
Undecaprenyl-diphosphatase | H2O + Undecaprenyl diphosphate -> H+ + Phosphate + Undecaprenyl phosphate | cytosol | - | k141_5_429 | -
Undecaprenyl-diphosphatase (periplasm) | H2O + Undecaprenyl diphosphate -> H+ + Phosphate + Undecaprenyl phosphate | extracellular space | - | k141_5_429 | -
GDP-mannose phyrophosphatase | GDP-D-mannose + H2O -> GMP + 2 H+ + D-Mannose 1-phosphate | cytosol | 3.6.1.-, 3.6.1.21 | - | -
Mannose-1-phosphate guanylyltransferase (GDP) | GDP + H+ + D-Mannose 1-phosphate -> GDP-D-mannose + Phosphate | cytosol | 2.7.7.22 | k141_15_14 or k141_5_288 | -

Genes: k141_15_98, k141_22_246, k141_22_316, k141_7_57, k141_5_296, k141_5_482, k141_5_366, k141_15_14, k141_5_443, k141_7_5, k141_26_3, k141_5_288, k141_5_92, k141_26_81, k141_11_3, k141_26_80, k141_26_82, k141_26_99, k141_22_243, k141_26_84, k141_22_170, k141_26_85, k141_22_354, k141_5_429